One subsystem of Geobacillus thermoglucosidasius genome-scale model (biosustain/p-thermo), a genome-scale metabolic model of an organism or community that the file does not name: 4 reactions and 5 genes.

1. R07762, EC 2.3.1.41, 2.3.1.179, 2.3.1.199, 2.3.1.-
   Hexadecanoyl-[acyl-carrier protein] + Malonyl-[acyl-carrier protein] <-> 3-Oxostearoyl-[acp] + [Acyl-carrier protein] + Carbon dioxide  (cytosol)
   Genes: Gthg00322 or Gthg00323

2. R07763, EC 1.1.1.100, 2.3.1.-
   3-Oxostearoyl-[acp] + Reduced nicotinamide adenine dinucleotide phosphate + H+ <-> (R)-3-Hydroxyoctadecanoyl-[acyl-carrier protein] + NADP+  (cytosol)
   Genes: Gthg00524

3. R07764, EC 2.3.1.-, 4.2.1.-
   (R)-3-Hydroxyoctadecanoyl-[acyl-carrier protein] <-> (2E)-Octadecenoyl-[acp] + H2O  (cytosol)
   Genes: Gthg06145

4. R07765, EC 1.3.1.9, 1.3.1.-, 2.3.1.-
   (2E)-Octadecenoyl-[acp] + Reduced nicotinamide adenine dinucleotide + H+ <-> Octadecanoyl-[acyl-carrier protein] + Nadide  (cytosol)
   Genes: Gthg00000

Genes: Gthg00322, Gthg00323, Gthg00524, Gthg06145, Gthg00000

Subsystem: Biosynthesis of unsaturated fatty acids